Path2Models BMID000000140864: Aminobenzoate degradation
Organism: Methylobacterium populi (strain ATCC BAA-705 / NCIMB 13946 / BJ001)
13 reactions and 16 genes.
The model assigns no subsystems; reactions are grouped by the KEGG pathway of their KEGG reaction, so a group may be only a fragment of its pathway. Arrows are two-way because the pipeline did not curate directions.

1. (S)-3-Hydroxybutanoyl-CoA hydro-lyase, EC 4.2.1.-, 4.2.1.116, 4.2.1.17, 4.2.1.55
   H2O + crotonoyl-CoA(4-) <-> (S)-3-hydroxybutanoyl-CoA(4-)  (intracellular)
   Genes: MPOP_RS06380 [Mpop_1276] or MPOP_RS17100 [Mpop_3437] or MPOP_RS23505 [Mpop_4756] or MetaCyc_GHMI_1304_MONOMER or MetaCyc_GHMI_4350_MONOMER or MetaCyc_GHMI_4822_MONOMER or MetaCyc_GHMI_5018_MONOMER or MetaCyc_GHMI_5261_MONOMER

2. 4-Nitrophenyl phosphate phosphohydrolase, EC 3.1.3.1, 3.1.3.2, 3.1.3.41
   H2O + 4-nitrophenyl phosphate <-> H(+) + 4-nitrophenolate + phosphate  (intracellular)
   Genes: MPOP_RS08345 [Mpop_1669]

3. R07697, EC 1.14.-.-
   boric acid + phenol <-> phenylboronic acid + dioxygen  (intracellular)
   Genes: MPOP_RS22145 [Mpop_4481]

4. R05265, EC 1.14.-.-
   3 H(+) + 2-hydroxy-4-nitrophenolate + dioxygen <-> nitrite + H2O + benzene-1,2,4-triol  (intracellular)
   Genes: MPOP_RS22145 [Mpop_4481]

5. nitrobenzene 1,2-dioxygenase, EC 1.14.-.-
   H(+) + dioxygen + nitrobenzene <-> nitrite + catechol  (intracellular)
   Genes: MPOP_RS22145 [Mpop_4481]

6. Anthranilate,NADH:oxygen oxidoreductase (1,2-hydroxylating, deaminating, decarboxylating), EC 1.14.12.1
   3 H(+) + NADH(2-) + anthranilate + dioxygen <-> CO(2) + NH4(+) + catechol + NAD(+)  (intracellular)
   Genes: MPOP_RS04585 [Mpop_0917]

7. Anthranilate,NADPH:oxygen oxidoreductase (1,2-hydroxylating, deaminating, decarboxylating), EC 1.14.12.1
   3 H(+) + anthranilate + dioxygen + NADPH <-> CO(2) + NH4(+) + catechol + NADP(+)  (intracellular)
   Genes: MPOP_RS04585 [Mpop_0917]

8. aniline dioxygenase, EC 1.14.-.-
   dioxygen + aniline <-> NH4(+) + catechol  (intracellular)
   Genes: MPOP_RS22145 [Mpop_4481]

9. Acylamide aminohydrolase, EC 3.5.1.13, 3.5.1.4, 3.5.5.1
   H2O + benzamide <-> NH4(+) + benzoate  (intracellular)
   Genes: MPOP_RS17715 [Mpop_3563]

10. Benzoyl phosphate phosphohydrolase, EC 3.6.1.7
   H2O + Benzoyl phosphate <-> 2 H(+) + benzoate + phosphate  (intracellular)
   Genes: MPOP_RS15845 [Mpop_3186]

11. benzoylformate carboxy-lyase (benzaldehyde-forming), EC 4.1.1.7
   H(+) + phenylglyoxylate <-> CO(2) + benzaldehyde  (intracellular)
   Genes: MPOP_RS12255 [Mpop_2455]

12. 4-Hydroxybenzoylformate carboxy-lyase, EC 4.1.1.7
   H(+) + 4-hydroxyphenylglyoxylate <-> CO(2) + 4-hydroxybenzaldehyde  (intracellular)
   Genes: MPOP_RS12255 [Mpop_2455]

13. benzamide hydro-lyase, EC 4.2.1.84
   H2O + benzonitrile <-> benzamide  (intracellular)
   Genes: MPOP_RS29450 [Mpop_3786] or MPOP_RS18810 [Mpop_3787]